SRR9206431.asm1 (Gibbons-Lab/2021_microbiome_course_data): Transport, solvent extrusion
Organism: an organism or community that the file does not name
15 reactions and 6 genes.
The model file names no subsystems; reactions are grouped by the subsystem or pathway that their identifiers have in BiGG, VMH, KEGG or MetaCyc, so a group may be only a fragment of its pathway.

1. Ampicilin  transport out via proton antiport TtgABC system  cytoplasmexternal
   Ampicillin [cytosol] + H+ [periplasm] => Ampicillin [extracellular space] + H+ [cytosol]
   Genes: k141_22_8 or (k141_46_12 and k141_66_81 and k141_79_68)

2. Ampicilin  transport out via proton antiport TtgABC system  periplasmexternal
   Ampicillin [periplasm] + H+ [periplasm] => Ampicillin [extracellular space] + H+ [cytosol]
   Genes: k141_22_8 or (k141_46_12 and k141_66_81 and k141_79_68)

3. Chloramphenicol extrusion
   Chloramphenicol [cytosol] + H+ [periplasm] => Chloramphenicol [extracellular space] + H+ [cytosol]
   Genes: k141_22_8 or (k141_46_12 and k141_66_81 and k141_79_68)

4. Formaldehyde extrusion pump
   Formaldehyde [cytosol] + H+ [periplasm] => Formaldehyde [extracellular space] + H+ [cytosol]
   Genes: k141_46_12 and k141_46_14 and k141_79_68

5. Formaldehyde extrusion  pp
   Formaldehyde [cytosol] + H+ [periplasm] => Formaldehyde [periplasm] + H+ [cytosol]
   Genes: k141_113_99

6. Indole 3 acetic acid export  periplasm
   H+ [periplasm] + Indole 3 acetate [cytosol] => H+ [cytosol] + Indole 3 acetate [periplasm]

7. Indole transport out via proton antiport  cytosolexternal
   H+ [periplasm] + Indole [cytosol] => H+ [cytosol] + Indole [extracellular space]
   Genes: k141_22_8 or (k141_46_12 and k141_66_81 and k141_79_68)

8. Indole transport out via proton antiport  periplasmexternal
   H+ [periplasm] + Indole [periplasm] => H+ [cytosol] + Indole [extracellular space]
   Genes: k141_22_8 or (k141_46_12 and k141_66_81 and k141_79_68)

9. M xylene  transport out via proton antiport  cytosolexternal
   H+ [periplasm] + M-Xylene [cytosol] => H+ [cytosol] + M-Xylene [extracellular space]
   Genes: k141_22_8 or (k141_46_12 and k141_66_81 and k141_79_68)

10. M xylene transport out via proton antiport  periplasmexternal
   H+ [periplasm] + M-Xylene [periplasm] => H+ [cytosol] + M-Xylene [extracellular space]
   Genes: k141_22_8 or (k141_46_12 and k141_66_81 and k141_79_68)

11. P xylene  transport out via proton antiport  cytosolexternal
   H+ [periplasm] + P-methyltoluene [cytosol] => H+ [cytosol] + P-methyltoluene [extracellular space]
   Genes: k141_22_8 or (k141_46_12 and k141_66_81 and k141_79_68)

12. P xylene transport out via proton antiport  periplasmexternal
   H+ [periplasm] + P-methyltoluene [periplasm] => H+ [cytosol] + P-methyltoluene [extracellular space]
   Genes: k141_22_8 or (k141_46_12 and k141_66_81 and k141_79_68)

13. Toluene  transport out via proton antiport  cytosolexternal
   H+ [periplasm] + Toluene [cytosol] => H+ [cytosol] + Toluene [extracellular space]
   Genes: k141_22_8 or (k141_46_12 and k141_66_81 and k141_79_68)

14. Toluene transport out via proton antiport  periplasmexternal
   H+ [periplasm] + Toluene [periplasm] => H+ [cytosol] + Toluene [extracellular space]
   Genes: k141_22_8 or (k141_46_12 and k141_66_81 and k141_79_68)

15. Tetracycline transport via TtgABC  system
   H+ [periplasm] + Tetracycline [cytosol] => H+ [cytosol] + Tetracycline [extracellular space]
   Genes: k141_22_8 or (k141_46_12 and k141_66_81 and k141_79_68)

Genes: k141_22_8, k141_46_12, k141_66_81, k141_79_68, k141_46_14, k141_113_99